One subsystem of Alcanivorax-pacificus (paromita98/RECONSTRUCTION-OF-GENOME-SCALE-METABOLIC-MODEL), a genome-scale metabolic model of Isoalcanivorax pacificus: 4 reactions and 2 genes.

1. L-methionine methanethiol-lyase (deaminating;2-oxobutanoate-forming), EC 4.4.1.11
   H2O + L-Methionine => NH3 + MTTL + 2-Oxobutyrate  (cytosol)
   Genes: NZ_CP004387_1_1842771_1843877 or NZ_CP004387_1_3872890_3871643
   KEGG R00654; MetaNetX MNXR101474

2. Selenomethionine methanethiol-lyase (deaminating), EC 4.4.1.11
   H2O + Selenomethionine <=> NH3 + 2-Oxobutyrate + Methaneselenol  (cytosol)
   Genes: NZ_CP004387_1_1842771_1843877 or NZ_CP004387_1_3872890_3871643
   KEGG R04770; MetaNetX MNXR109104

3. L-methionine methanethiol-lyase, EC 4.4.1.11
   L-Methionine <=> MTTL + 2-Aminobut-2-enoate  (cytosol)
   Genes: NZ_CP004387_1_1842771_1843877 or NZ_CP004387_1_3872890_3871643
   KEGG R08635; MetaNetX MNXR112155

4. 2-Aminobut-2-enoate aminohydrolase (spontaneous), EC 4.4.1.2
   H2O + 2-Aminobut-2-enoate => NH3 + 2-Oxobutyrate  (cytosol)
   Genes: NZ_CP004387_1_1842771_1843877 or NZ_CP004387_1_3872890_3871643
   KEGG R08637; MetaNetX MNXR112157

Subsystem: L-methionine degradation II